A KEGG organism pathway
Organism: Anoxybacillus sp. B7M1 (Prokaryotes > Bacteria > Bacilli > Anoxybacillus)
Derived from the reference map by orthology, which does not show that the pathway is active here.

## Reaction sequence 1
(1) L-Glutamate => N-Acetyl-L-glutamate. Acetyl-CoA + L-Glutamate <=> CoA + N-Acetyl-L-glutamate (R00259, EC 2.3.1.1). Catalysed by glutamate N-acetyltransferase / amino-acid N-acetyltransferase: argJ (GFC29_3612).
(2) N-Acetyl-L-glutamate => N-Acetyl-L-glutamate 5-phosphate. ATP + N-Acetyl-L-glutamate <=> ADP + N-Acetyl-L-glutamate 5-phosphate (R02649, EC 2.7.2.8). Catalysed by acetylglutamate kinase: argB (GFC29_3613).
(3) N-Acetyl-L-glutamate 5-phosphate => N-Acetyl-L-glutamate 5-semialdehyde. N-Acetyl-L-glutamate 5-semialdehyde + Orthophosphate + NADP+ <=> N-Acetyl-L-glutamate 5-phosphate + NADPH + H+ (R03443, EC 1.2.1.38). Catalysed by N-acetyl-gamma-glutamyl-phosphate reductase: argC (GFC29_3611).
(4) N-Acetyl-L-glutamate 5-semialdehyde => N-Acetylornithine. N-Acetylornithine + 2-Oxoglutarate <=> N-Acetyl-L-glutamate 5-semialdehyde + L-Glutamate (R02283, EC 2.6.1.11). Catalysed by acetylornithine/N-succinyldiaminopimelate aminotransferase: argD (GFC29_3614).
(5) N-Acetylornithine => L-Ornithine. N-Acetylornithine + H2O <=> Acetate + L-Ornithine (R00669, EC 3.5.1.16). Catalysed by acetylornithine deacetylase: GFC29_1045. Alternatively: N-Acetylornithine + L-Glutamate <=> L-Ornithine + N-Acetyl-L-glutamate (R02282, EC 2.3.1.35). Catalysed by glutamate N-acetyltransferase / amino-acid N-acetyltransferase: argJ.

## Reaction sequence 2
(1) Carbamoyl phosphate + L-Ornithine => L-Citrulline. Carbamoyl phosphate + L-Ornithine <=> Orthophosphate + L-Citrulline (R01398, EC 2.1.3.3). Catalysed by ornithine carbamoyltransferase: argF (GFC29_3617).
(2) L-Citrulline + L-Aspartate => N-(L-Arginino)succinate. ATP + L-Citrulline + L-Aspartate <=> AMP + Diphosphate + N-(L-Arginino)succinate (R01954, EC 6.3.4.5). Catalysed by argininosuccinate synthase: argG (GFC29_2041).
(3) N-(L-Arginino)succinate => L-Arginine + Fumarate. N-(L-Arginino)succinate <=> Fumarate + L-Arginine (R01086, EC 4.3.2.1). Catalysed by argininosuccinate lyase: argH (GFC29_2040).

## Reaction sequence 3 (genes listed for only part of it)
(1) Ammonia => L-Glutamine. ATP + L-Glutamate + Ammonia <=> ADP + Orthophosphate + L-Glutamine (R00253, EC 6.3.1.2). Catalysed by glutamine synthetase: glnA (GFC29_519), glnA (GFC29_968).
(2) L-Glutamine => Carbamoyl phosphate. 2 ATP + L-Glutamine + HCO3- + H2O <=> 2 ADP + Orthophosphate + L-Glutamate + Carbamoyl phosphate (R00575, EC 6.3.5.5). Catalysed by carbamoyl-phosphate synthase large subunit: carB (GFC29_328), carB (GFC29_3616); carbamoyl-phosphate synthase small subunit: carA (GFC29_327), carA (GFC29_3615).
(3) Carbamoyl phosphate => L-Citrulline. Reaction R01398 (argF), as in step 1 of reaction sequence 2.
(4) L-Citrulline => N-(L-Arginino)succinate. Reaction R01954 (argG), as in step 2 of reaction sequence 2.
(5) N-(L-Arginino)succinate => L-Arginine. Reaction R01086 (argH), as in step 3 of reaction sequence 2.
(6) L-Arginine => CO2 + Ammonia. Reaction R13308. No gene is listed for this step.

## Further reactions
* N-Acetyl-L-citrulline => L-Citrulline. N-Acetyl-L-citrulline + H2O <=> Acetate + L-Citrulline (R09107, EC 3.5.1.16). Catalysed by acetylornithine deacetylase: GFC29_1045.
* L-Arginine => L-Ornithine + Urea. L-Arginine + H2O <=> L-Ornithine + Urea (R00551, EC 3.5.3.1). Catalysed by arginase: rocF (GFC29_2953).
* L-Glutamate <=> Ammonia. L-Glutamate + NAD+ + H2O <=> 2-Oxoglutarate + Ammonia + NADH + H+ (R00243, EC 1.4.1.2). Catalysed by glutamate dehydrogenase: gudB (GFC29_1512).
* L-Arginine <=> L-Citrulline. 2 L-Arginine + 3 Reduced flavodoxin + 4 Oxygen <=> 2 L-Citrulline + 2 Nitric oxide + 3 Oxidized flavodoxin + 4 H2O (R11711, EC 1.14.14.47). Catalysed by nitric-oxide synthase, bacterial: nos (GFC29_3269).
* L-Glutamine => Ammonia. L-Glutamine + H2O <=> L-Glutamate + Ammonia (R00256, EC 3.5.1.2, 6.3.5.5). Catalysed by glutaminase: glsA (GFC29_47); carbamoyl-phosphate synthase large subunit: carB; carbamoyl-phosphate synthase small subunit: carA; phosphoribosylformylglycinamidine synthase subunit PurQ / glutaminase: purQ (GFC29_3171).
* 2-Oxoglutarate => L-Glutamate. L-Aspartate + 2-Oxoglutarate <=> Oxaloacetate + L-Glutamate (R00355, EC 2.6.1.1). Catalysed by aspartate aminotransferase: GFC29_1444.

This pathway is Arginine biosynthesis - Anoxybacillus sp. B7M1.
KEGG pathway anl00220
Class: Metabolism > Amino acid metabolism

## Modules complete in this genome
* Ornithine biosynthesis, glutamate => ornithine (M00028)
* Arginine biosynthesis, ornithine => arginine (M00844)
